One subsystem of 1579.0 (lanl/friendlyNets), a genome-scale metabolic model of Lactobacillus acidophilus: 4 reactions and 2 genes.
The model file names no subsystems; reactions are grouped by the subsystem or pathway that their identifiers have in BiGG, VMH, KEGG or MetaCyc, so a group may be only a fragment of its pathway.

1. L-Isoleucine:2-oxoglutarate aminotransferase, EC 2.6.1.42
   2-Oxoglutarate + L-Isoleucine ⇌ 3MOP + L-Glutamate  (cytosol)
   Genes: SO785_RS02160 [WP_003547958.1]

2. L-Valine:2-oxoglutarate aminotransferase, EC 2.6.1.42, 2.6.1.6
   L-Valine + 2-Oxoglutarate ⇌ 3-Methyl-2-oxobutanoate + L-Glutamate  (cytosol)
   Genes: SO785_RS02160 [WP_003547958.1]

3. L-Leucine:2-oxoglutarate aminotransferase, EC 2.6.1.42, 2.6.1.6, 2.6.1.67
   2-Oxoglutarate + L-Leucine ⇌ 4MOP + L-Glutamate  (cytosol)
   Genes: SO785_RS02160 [WP_003547958.1]

4. acetyl-CoA:propanoyl-CoA 2-C-acetyltransferase, EC 2.3.1.16, 2.3.1.9
   Acetyl-CoA + Propionyl-CoA ⇌ 2-Methylacetoacetyl-CoA + CoA  (cytosol)
   Genes: SO785_RS05500 [WP_003546457.1]

Subsystem: Valine, leucine and isoleucine degradation